One subsystem of Nostoc-punctiforme (paromita98/RECONSTRUCTION-OF-GENOME-SCALE-METABOLIC-MODEL), a genome-scale metabolic model of Nostoc punctiforme: 4 reactions and 2 genes.

- ATP + L-Aspartate <=> ADP + 4-Phospho-L-aspartate in the cytosol. ATP:L-aspartate 4-phosphotransferase (EC 2.7.2.4), encoded by NC_010628_1_5716472_5715216.
- Phosphate + NADP + L-Aspartate4-semialdehyde <=> H+ + NADPH + 4-Phospho-L-aspartate in the cytosol. L-Aspartate-4-semialdehyde:NADP+ oxidoreductase (phosphorylating) (EC 1.2.1.11), encoded by NC_010628_1_992020_991031.
- H+ + NADH + L-Aspartate4-semialdehyde => NAD + L-Homoserine in the cytosol. L-Homoserine:NAD+ oxidoreductase (EC 1.1.1.3), no gene assigned.
- H+ + NADPH + L-Aspartate4-semialdehyde => NADP + L-Homoserine in the cytosol. L-Homoserine:NADP+ oxidoreductase (EC 1.1.1.3), no gene assigned.

Subsystem: L-homoserine biosynthesis